Glutathione metabolism in Erysipelotrichaceae nov ERR1203923
Subsystem of AGORA2 Erysipelotrichaceae nov ERR1203923, a genome-scale metabolic model of Erysipelotrichaceae nov ERR1203923, version 2.01. It holds 4 reactions and 8 genes.

reaction | equation | compartment | EC | gene rule | PMID
5GLUP5T1: (5-Glutamyl)-peptide:amino-acid 5-glutamyltransferase | L-3-Cyanoalanine + L-glutamate + H+ <=> gamma-Glutamyl-beta-cyanoalanine + H2O | cytosol | 2.3.2.2 | ERR1203923.contigs.RAST.CDS.1736 | -
5GLUP5T2: (5-Glutamyl)-peptide:amino-acid 5-glutamyltransferase | L-3-Cyanoalanine + L-glutamate + 2 H+ => gamma-Glutamyl-3-aminopropiononitrile + CO2 + H2O | cytosol | 2.3.2.2 | ERR1203923.contigs.RAST.CDS.1736 | -
AMPTASECG: Alanyl Aminopeptidase (Cys-Gly) | L-cysteinylglycine + H2O => L-cysteine + Glycine | cytosol | 3.4.11.1, 3.4.11.2, 3.4.11.23, 3.4.13.-, 3.4.13.18 | (ERR1203923.contigs.RAST.CDS.1685 or ERR1203923.contigs.RAST.CDS.2522) or (ERR1203923.contigs.RAST.CDS.2433 or ERR1203923.contigs.RAST.CDS.678) or ERR1203923.contigs.RAST.CDS.709 or ERR1203923.contigs.RAST.CDS.4266 or (ERR1203923.contigs.RAST.CDS.4266 or ERR1203923.contigs.RAST.CDS.839) | -
GGTA: Gamma-glutamyltransferase | L-cysteinylglycine + L-glutamate => Reduced glutathione + H2O | cytosol | 2.3.2.2 | ERR1203923.contigs.RAST.CDS.1736 | -

Genes: ERR1203923.contigs.RAST.CDS.1736, ERR1203923.contigs.RAST.CDS.1685, ERR1203923.contigs.RAST.CDS.2522, ERR1203923.contigs.RAST.CDS.2433, ERR1203923.contigs.RAST.CDS.678, ERR1203923.contigs.RAST.CDS.709, ERR1203923.contigs.RAST.CDS.4266, ERR1203923.contigs.RAST.CDS.839